Organism: Mus musculus
Category: Metabolic
Propagated by homology from PW035545

## Description
A triglyceride (TG, triacylglycerol, TAG, or triacylglyceride) is an ester derived from glycerol and three fatty acids. Triglycerides are the main constituents of body fat in humans and other animals, as well as vegetable fat. They are also present in the blood to enable the bidirectional transference of adipose fat and blood glucose from the liver, and are a major component of human skin oils. (Wikipedia) De novo biosynthesis of triglycerides is also known as the phosphatidic acid pathway, and it is mainly associated with the liver and adipose tissue. All membrane-localized enzymes are coloured dark green in the image. First, dihydroxyacetone phosphate (or glycerone phosphate) from glycolysis is used by the cytosolic enzyme glycerol-3-phosphate dehydrogenase [NAD(+)] to synthesize sn-glycerol 3-phosphate. Second, the mitochondrial outer membrane enzyme glycerol-3-phosphate acyltransferase esterifies an acyl-group to the sn-1 position of sn-glycerol 3-phosphate to form 1-acyl-sn-glycerol 3-phosphate (lysophosphatidic acid or LPA). The next three steps are localized to the endoplasmic reticulum membrane. The enzyme 1-acyl-sn-glycerol-3-phosphate acyltransferase converts LPA into phosphatidic acid (1,2-diacyl-sn-glycerol 3-phosphate) by esterifying an acyl-group to the sn-2 position of the glycerol backbone. Next, magnesium-dependent phosphatidate phosphatase catalyzes the conversion of phosphatidic acid into diacylglycerol. Last, the enzyme diacylglycerol O-acyltransferase synthesizes triacylglycerol from diacylglycerol and a fatty acyl-CoA.

## Reactions among these elements
1. Dihydroxyacetone phosphate + NADH => Glycerol 3-phosphate + NAD; enzyme: Glycerol-3-phosphate dehydrogenase [NAD(+)], cytoplasmic (Gpd1)
2. Eicosadienoyl-CoA + Glycerol 3-phosphate => Coenzyme A + LysoPA(20:2(11Z,14Z)/0:0); enzyme: Glycerol-3-phosphate acyltransferase (Gpam)
3. LysoPA(20:2(11Z,14Z)/0:0) + Stearidonoyl-CoA => Coenzyme A + PA(20:2(11Z,14Z)/18:4(6Z,9Z,12Z,15Z)); enzyme: 1-Acyl-sn-glycerol-3-phosphate acyltransferase
4. PA(20:2(11Z,14Z)/18:4(6Z,9Z,12Z,15Z)) + Water => DG(20:2(11Z,14Z)/18:4(6Z,9Z,12Z,15Z)/0:0) + Phosphate; enzyme: Phosphatidate phosphatase
5. DG(20:2(11Z,14Z)/18:4(6Z,9Z,12Z,15Z)/0:0) + Dihomo-γ-Linolenoyl-CoA => TG(20:2(11Z,14Z)/18:4(6Z,9Z,12Z,15Z)/20:3(8Z,11Z,14Z)) + Coenzyme A; enzyme: Diacylglycerol O-acyltransferase

## Proteins
Glycerol-3-phosphate dehydrogenase [NAD(+)], cytoplasmic (Gpd1, P13707); Glycerol-3-phosphate dehydrogenase [NAD(+)], cytoplasmic (Gpd1, Q5DTS5); Glycerol-3-phosphate acyltransferase; 1-acyl-sn-glycerol-3-phosphate acyltransferase

## Genes in the diagram
Gpam, Agpat1, Lpin1, Dgat1

## Metabolites
Coenzyme A; DG(20:2(11Z,14Z)/18:4(6Z,9Z,12Z,15Z)/0:0); Dihomo-γ-Linolenoyl-CoA; Dihydroxyacetone phosphate; Eicosadienoyl-CoA; Glycerol 3-phosphate; Hydrogen Ion; LysoPA(20:2(11Z,14Z)/0:0); NAD; NADH; PA(20:2(11Z,14Z)/18:4(6Z,9Z,12Z,15Z)); Phosphate; Stearidonoyl-CoA; TG(20:2(11Z,14Z)/18:4(6Z,9Z,12Z,15Z)/20:3(8Z,11Z,14Z)); Water

Pathway: De Novo Triacylglycerol Biosynthesis TG(20:2(11Z,14Z)/18:4(6Z,9Z,12Z,15Z)/20:3(8Z,11Z,14Z)) (PW142794)